output_orthofinder_from_UTI89 (PaulineGHG/aucomana): GDP-L-fucose biosynthesis I (from GDP-D-mannose)
Organism: an organism or community that the file does not name
3 reactions and 2 genes.

1. subunit of GDP-mannose 4,6-dehydratase (GDPMANDEHYDRA-RXN)
   GDP-α-D-mannose -> GDP-4-dehydro-α-D-rhamnose + H2O  (cytosol)
   Genes: SF2116

2. GDP-fucose synthetase chain A (FCLEPIM-RXN)
   GDP-4-dehydro-α-D-rhamnose -> GDP-4-dehydro-6-deoxy-β-L-galactose  (cytosol)
   Genes: SF2115

3. GDP-fucose synthetase chain A (FCLREDUCT-RXN)
   GDP-4-dehydro-6-deoxy-β-L-galactose + NADPH + H+ -> GDP-β-L-fucose + NADP+  (cytosol)
   Genes: SF2115

Genes: SF2115, SF2116